# Sulfur cycle - Aequoribacter fuscus
KEGG pathway afus01320
Organism: Aequoribacter fuscus (Prokaryotes > Bacteria > other Gammaproteobacteria > Aequoribacter)
Projected from a reference pathway through KEGG orthologs, so not all of it need apply to this organism.
Class: Pathway map

## Assimilatory sulfate reduction, sulfate => H2S (module M00176, partly present)
1. Sulfate => Adenylyl sulfate. ATP + Sulfate <=> Diphosphate + Adenylyl sulfate (R00529, EC 2.7.7.4). Catalysed by sulfate adenylyltransferase: sat (EYZ66_03890).
2. Adenylyl sulfate => 3'-Phosphoadenylyl sulfate. ATP + Adenylyl sulfate <=> ADP + 3'-Phosphoadenylyl sulfate (R00509, EC 2.7.1.25). Catalysed by adenylylsulfate kinase: cysC (EYZ66_03895).
3. 3'-Phosphoadenylyl sulfate => Sulfite. Thioredoxin + 3'-Phosphoadenylyl sulfate <=> Thioredoxin disulfide + Sulfite + Adenosine 3',5'-bisphosphate (R02021, EC 1.8.4.8). Catalysed by phosphoadenosine phosphosulfate reductase: EYZ66_12110.
4. Sulfite => Hydrogen sulfide. Hydrogen sulfide + 3 NADP+ + 3 H2O <=> Sulfite + 3 NADPH + 3 H+ (R00858, EC 1.8.1.2). Catalysed by sulfite reductase (NADPH) hemoprotein beta-component: EYZ66_06790.

## Further reactions
  Thiosulfate => Sulfate. Thiosulfate + 5 H2O + 8 Ferricytochrome c <=> 2 Sulfate + 8 Ferrocytochrome c + 10 H+ (R10151). Catalysed by L-cysteine S-thiosulfotransferase: soxA (EYZ66_09745); L-cysteine S-thiosulfotransferase: soxX (EYZ66_09760); S-sulfosulfanyl-L-cysteine sulfohydrolase: soxB (EYZ66_09735); sulfane dehydrogenase subunit SoxC: soxC (EYZ66_09770); sulfur-oxidizing protein SoxY: soxY (EYZ66_09755); sulfur-oxidizing protein SoxZ: EYZ66_09750; S-disulfanyl-L-cysteine oxidoreductase SoxD: EYZ66_09765.

## Modules complete in this genome
  Sulfur oxidation, SOX system, thiosulfate => sulfate (M00595)
